# Metabolic pathways - Mesorhizobium australicum (part 2 of 10)
KEGG pathway mam01100
Organism: Mesorhizobium australicum (Prokaryotes > Bacteria > Alphaproteobacteria > Mesorhizobium)
Genes are placed on KEGG's reference pathway by orthology. The organism may not use every step.
Only part of this genome's gene assignments is listed here.

Histidine biosynthesis, PRPP => histidine (module M00026, complete in this genome)
Step 6: D-erythro-1-(Imidazol-4-yl)glycerol 3-phosphate <=> 3-(Imidazol-4-yl)-2-oxopropyl phosphate. D-erythro-1-(Imidazol-4-yl)glycerol 3-phosphate <=> 3-(Imidazol-4-yl)-2-oxopropyl phosphate + H2O (R03457, EC 4.2.1.19). Catalysed by imidazoleglycerol-phosphate dehydratase: Mesau_00621.
Step 7: 3-(Imidazol-4-yl)-2-oxopropyl phosphate <=> L-Histidinol phosphate. L-Histidinol phosphate + 2-Oxoglutarate <=> 3-(Imidazol-4-yl)-2-oxopropyl phosphate + L-Glutamate (R03243, EC 2.6.1.9). Catalysed by histidinol-phosphate aminotransferase: Mesau_01593, Mesau_04902.
Step 8: L-Histidinol phosphate <=> L-Histidinol. L-Histidinol phosphate + H2O <=> L-Histidinol + Orthophosphate (R03013, EC 3.1.3.15). Catalysed by histidinol-phosphatase: Mesau_01932.
Step 9: L-Histidinol <=> L-Histidinal. L-Histidinol + NAD+ <=> L-Histidinal + NADH + H+ (R03012, EC 1.1.1.23). Catalysed by histidinol dehydrogenase: Mesau_02398, Mesau_05417.
Step 10: L-Histidinal <=> L-Histidine. L-Histidinal + H2O + NAD+ <=> L-Histidine + NADH + H+ (R01163, EC 1.1.1.23). Catalysed by histidinol dehydrogenase: Mesau_02398, Mesau_05417.

Lysine biosynthesis, succinyl-DAP pathway, aspartate => lysine (module M00016, complete in this genome)
Step 1: L-Aspartate <=> 4-Phospho-L-aspartate. ATP + L-Aspartate <=> ADP + 4-Phospho-L-aspartate (R00480, EC 2.7.2.4). Catalysed by aspartate kinase: Mesau_01676.
Step 2: 4-Phospho-L-aspartate <=> L-Aspartate 4-semialdehyde. L-Aspartate 4-semialdehyde + Orthophosphate + NADP+ <=> 4-Phospho-L-aspartate + NADPH + H+ (R02291, EC 1.2.1.11). Catalysed by aspartate-semialdehyde dehydrogenase: Mesau_01014.
Step 3: L-Aspartate 4-semialdehyde <=> (2S,4S)-4-Hydroxy-2,3,4,5-tetrahydrodipicolinate. L-Aspartate 4-semialdehyde + Pyruvate <=> (2S,4S)-4-Hydroxy-2,3,4,5-tetrahydrodipicolinate + H2O (R10147, EC 4.3.3.7). Catalysed by 4-hydroxy-tetrahydrodipicolinate synthase: Mesau_04892.
Step 4: (2S,4S)-4-Hydroxy-2,3,4,5-tetrahydrodipicolinate <=> 2,3,4,5-Tetrahydrodipicolinate. 2,3,4,5-Tetrahydrodipicolinate + NAD+ + H2O <=> (2S,4S)-4-Hydroxy-2,3,4,5-tetrahydrodipicolinate + NADH + H+ (R04198, EC 1.17.1.8). Catalysed by 4-hydroxy-tetrahydrodipicolinate reductase: Mesau_00752, Mesau_04745. Alternatively: 2,3,4,5-Tetrahydrodipicolinate + NADP+ + H2O <=> (2S,4S)-4-Hydroxy-2,3,4,5-tetrahydrodipicolinate + NADPH + H+ (R04199, EC 1.17.1.8). Catalysed by 4-hydroxy-tetrahydrodipicolinate reductase: Mesau_00752, Mesau_04745.
Step 5: 2,3,4,5-Tetrahydrodipicolinate <=> N-Succinyl-2-L-amino-6-oxoheptanedioate. Succinyl-CoA + 2,3,4,5-Tetrahydrodipicolinate + H2O <=> CoA + N-Succinyl-2-L-amino-6-oxoheptanedioate (R04365, EC 2.3.1.117). Catalysed by 2,3,4,5-tetrahydropyridine-2,6-dicarboxylate N-succinyltransferase: Mesau_00462.
Step 6: N-Succinyl-2-L-amino-6-oxoheptanedioate <=> N-Succinyl-LL-2,6-diaminoheptanedioate. N-Succinyl-LL-2,6-diaminoheptanedioate + 2-Oxoglutarate <=> N-Succinyl-2-L-amino-6-oxoheptanedioate + L-Glutamate (R04475, EC 2.6.1.17). Catalysed by acetylornithine/N-succinyldiaminopimelate aminotransferase: Mesau_06028.
Step 7: N-Succinyl-LL-2,6-diaminoheptanedioate <=> LL-2,6-Diaminoheptanedioate. N-Succinyl-LL-2,6-diaminoheptanedioate + H2O <=> Succinate + LL-2,6-Diaminoheptanedioate (R02734, EC 3.5.1.18). Catalysed by succinyl-diaminopimelate desuccinylase: Mesau_00467, Mesau_03684.
Step 8: LL-2,6-Diaminoheptanedioate <=> meso-2,6-Diaminoheptanedioate (R02735, EC 5.1.1.7). Catalysed by diaminopimelate epimerase: Mesau_01051.
Step 9: meso-2,6-Diaminoheptanedioate <=> L-Lysine. meso-2,6-Diaminoheptanedioate <=> L-Lysine + CO2 (R00451, EC 4.1.1.20). Catalysed by diaminopimelate decarboxylase: Mesau_01615.

Gluconeogenesis, oxaloacetate => fructose-6P (module M00003, complete in this genome)
Step 1: Oxaloacetate <=> Phosphoenolpyruvate. ATP + Oxaloacetate <=> ADP + Phosphoenolpyruvate + CO2 (R00341, EC 4.1.1.49). Catalysed by phosphoenolpyruvate carboxykinase (ATP): Mesau_00384.
Step 2: Phosphoenolpyruvate <=> 2-Phospho-D-glycerate. Reaction R00658 (Mesau_04182), as in step 9 of module M00001.
Step 3: 2-Phospho-D-glycerate <=> 3-Phospho-D-glycerate. Reaction R01518 (Mesau_00751), as in step 8 of module M00001.
Step 4: 3-Phospho-D-glycerate <=> 3-Phospho-D-glyceroyl phosphate. Reaction R01512 (Mesau_01433), as in step 7 of module M00001.
Step 5: 3-Phospho-D-glyceroyl phosphate <=> D-Glyceraldehyde 3-phosphate. Reaction R01061 (Mesau_01435), as in step 6 of module M00001.
Step 6: D-Glyceraldehyde 3-phosphate <=> Glycerone phosphate. Reaction R01015 (Mesau_04050), as in step 5 of module M00001.
Step 7: Glycerone phosphate + D-Glyceraldehyde 3-phosphate <=> D-Fructose 1,6-bisphosphate. Reaction R01068 (Mesau_01432, Mesau_05280, Mesau_05321), as in step 4 of module M00001.
Step 8: D-Fructose 1,6-bisphosphate <=> D-Fructose 6-phosphate. D-Fructose 1,6-bisphosphate + H2O <=> D-Fructose 6-phosphate + Orthophosphate (R00762, EC 3.1.3.11). Catalysed by fructose-1,6-bisphosphatase II / sedoheptulose-1,7-bisphosphatase: Mesau_03804.

PreQ1 biosynthesis, GTP => 7-Aminomethyl-7-deazaguanine (module M00988, complete in this genome)
Step 1: GTP <=> Formamidopyrimidine nucleoside triphosphate. GTP + H2O <=> Formamidopyrimidine nucleoside triphosphate (R00428, EC 3.5.4.16). Catalysed by GTP cyclohydrolase IA: Mesau_03809.
Step 2: Formamidopyrimidine nucleoside triphosphate <=> 2,5-Diaminopyrimidine nucleoside triphosphate. Formamidopyrimidine nucleoside triphosphate + H2O <=> 2,5-Diaminopyrimidine nucleoside triphosphate + Formate (R05046, EC 3.5.4.16). Catalysed by GTP cyclohydrolase IA: Mesau_03809.
Step 3: 2,5-Diaminopyrimidine nucleoside triphosphate <=> 2,5-Diamino-6-(5'-triphosphoryl-3',4'-trihydroxy-2'-oxopentyl)-amino-4-oxopyrimidine (R05048, EC 3.5.4.16). Catalysed by GTP cyclohydrolase IA: Mesau_03809.
Step 4: 2,5-Diamino-6-(5'-triphosphoryl-3',4'-trihydroxy-2'-oxopentyl)-amino-4-oxopyrimidine <=> 7,8-Dihydroneopterin 3'-triphosphate. 7,8-Dihydroneopterin 3'-triphosphate + H2O <=> 2,5-Diamino-6-(5'-triphosphoryl-3',4'-trihydroxy-2'-oxopentyl)-amino-4-oxopyrimidine (R04639, EC 3.5.4.16). Catalysed by GTP cyclohydrolase IA: Mesau_03809.
Step 5: 7,8-Dihydroneopterin 3'-triphosphate <=> 6-Carboxy-5,6,7,8-tetrahydropterin. 7,8-Dihydroneopterin 3'-triphosphate + H2O <=> 6-Carboxy-5,6,7,8-tetrahydropterin + Acetaldehyde + Triphosphate (R09959, EC 4.1.2.50). Catalysed by 6-pyruvoyltetrahydropterin/6-carboxytetrahydropterin synthase: Mesau_05612.
Step 6: 6-Carboxy-5,6,7,8-tetrahydropterin <=> 7-Carboxy-7-carbaguanine. 6-Carboxy-5,6,7,8-tetrahydropterin <=> 7-Carboxy-7-carbaguanine + Ammonia (R10002, EC 4.3.99.3). Catalysed by 7-carboxy-7-deazaguanine synthase: Mesau_05611.
Step 7: 7-Carboxy-7-carbaguanine <=> 7-Cyano-7-carbaguanine. 2 ATP + Ammonia + 7-Carboxy-7-carbaguanine <=> 2 AMP + 2 Diphosphate + 7-Cyano-7-carbaguanine (R09978, EC 6.3.4.20). Catalysed by 7-cyano-7-deazaguanine synthase: Mesau_05613.
Step 8: 7-Cyano-7-carbaguanine <=> 7-Aminomethyl-7-carbaguanine. 7-Aminomethyl-7-carbaguanine + 2 NADP+ <=> 7-Cyano-7-carbaguanine + 2 NADPH + 2 H+ (R07605, EC 1.7.1.13). Catalysed by 7-cyano-7-deazaguanine reductase: Mesau_04621.

Shikimate pathway, phosphoenolpyruvate + erythrose-4P => chorismate (module M00022, complete in this genome)
Step 1: Phosphoenolpyruvate + D-Erythrose 4-phosphate <=> 2-Dehydro-3-deoxy-D-arabino-heptonate 7-phosphate. Phosphoenolpyruvate + D-Erythrose 4-phosphate + H2O <=> 2-Dehydro-3-deoxy-D-arabino-heptonate 7-phosphate + Orthophosphate (R01826, EC 2.5.1.54). Catalysed by 3-deoxy-7-phosphoheptulonate synthase: Mesau_00603, Mesau_03880.
Step 2: 2-Dehydro-3-deoxy-D-arabino-heptonate 7-phosphate <=> 3-Dehydroquinate. 2-Dehydro-3-deoxy-D-arabino-heptonate 7-phosphate <=> 3-Dehydroquinate + Orthophosphate (R03083, EC 4.2.3.4). Catalysed by 3-dehydroquinate synthase: Mesau_01568.
Step 3: 3-Dehydroquinate <=> 3-Dehydroshikimate. 3-Dehydroquinate <=> 3-Dehydroshikimate + H2O (R03084, EC 4.2.1.10). Catalysed by 3-dehydroquinate dehydratase II: Mesau_04309.
Step 4: 3-Dehydroshikimate <=> Shikimate. Shikimate + NADP+ <=> 3-Dehydroshikimate + NADPH + H+ (R02413, EC 1.1.1.25). Catalysed by shikimate dehydrogenase: Mesau_00849.
Step 5: Shikimate <=> Shikimate 3-phosphate. ATP + Shikimate <=> ADP + Shikimate 3-phosphate (R02412, EC 2.7.1.71). Catalysed by shikimate kinase: Mesau_01567.
Step 6: Shikimate 3-phosphate <=> 5-O-(1-Carboxyvinyl)-3-phosphoshikimate. Phosphoenolpyruvate + Shikimate 3-phosphate <=> Orthophosphate + 5-O-(1-Carboxyvinyl)-3-phosphoshikimate (R03460, EC 2.5.1.19). Catalysed by 3-phosphoshikimate 1-carboxyvinyltransferase: Mesau_00280.
Step 7: 5-O-(1-Carboxyvinyl)-3-phosphoshikimate <=> Chorismate. 5-O-(1-Carboxyvinyl)-3-phosphoshikimate <=> Chorismate + Orthophosphate (R01714, EC 4.2.3.5). Catalysed by chorismate synthase: Mesau_05131.

Glyoxylate cycle (module M00012, complete in this genome)
Step 1: Acetyl-CoA + Oxaloacetate <=> Citrate. Reaction R00351 (Mesau_01369, Mesau_04033), as in step 1 of module M00009.
Step 2: Citrate <=> cis-Aconitate. Reaction R01325 (Mesau_00972), as in step 2 of module M00009.
Step 3: cis-Aconitate <=> Isocitrate. Reaction R01900 (Mesau_00972), as in step 2 of module M00009.
Step 4: Isocitrate <=> Glyoxylate. Isocitrate <=> Succinate + Glyoxylate (R00479, EC 4.1.3.1). Catalysed by isocitrate/methylisocitrate lyase: Mesau_02442.
Step 5: Acetyl-CoA + Glyoxylate <=> (S)-Malate. (S)-Malate + CoA <=> Acetyl-CoA + H2O + Glyoxylate (R00472, EC 2.3.3.9). Catalysed by malate synthase: Mesau_00737. Alternatively: L-Malyl-CoA <=> Acetyl-CoA + Glyoxylate (R00473, EC 4.1.3.24). Catalysed by malyl-CoA/(S)-citramalyl-CoA lyase: Mesau_03584. Then: L-Malyl-CoA + H2O <=> (S)-Malate + CoA (R10612).
Step 6: (S)-Malate <=> Oxaloacetate. Reaction R00342 (Mesau_01058), as in step 10 of module M00009.

UDP-MurNAc biosynthesis, Fru-6P => UDP-MurNAc (module M00995, complete in this genome)
Step 1: D-Fructose 6-phosphate <=> D-Glucosamine 6-phosphate. L-Glutamine + D-Fructose 6-phosphate <=> L-Glutamate + D-Glucosamine 6-phosphate (R00768, EC 2.6.1.16). Catalysed by glutamine---fructose-6-phosphate transaminase (isomerizing): Mesau_00696, Mesau_03875, Mesau_05573.
Step 2: D-Glucosamine 6-phosphate <=> alpha-D-Glucosamine 1-phosphate. alpha-D-Glucosamine 1-phosphate <=> D-Glucosamine 6-phosphate (R02060, EC 5.4.2.10). Catalysed by phosphoglucosamine mutase: Mesau_01338.
Step 3: alpha-D-Glucosamine 1-phosphate <=> N-Acetyl-alpha-D-glucosamine 1-phosphate. Acetyl-CoA + alpha-D-Glucosamine 1-phosphate <=> CoA + N-Acetyl-alpha-D-glucosamine 1-phosphate (R05332, EC 2.3.1.157). Catalysed by bifunctional UDP-N-acetylglucosamine pyrophosphorylase / glucosamine-1-phosphate N-acetyltransferase: Mesau_03874.
Step 4: N-Acetyl-alpha-D-glucosamine 1-phosphate <=> UDP-N-acetyl-alpha-D-glucosamine. UTP + N-Acetyl-alpha-D-glucosamine 1-phosphate <=> Diphosphate + UDP-N-acetyl-alpha-D-glucosamine (R00416, EC 2.7.7.23). Catalysed by bifunctional UDP-N-acetylglucosamine pyrophosphorylase / glucosamine-1-phosphate N-acetyltransferase: Mesau_03874.
Step 5: UDP-N-acetyl-alpha-D-glucosamine <=> UDP-N-acetyl-3-(1-carboxyvinyl)-D-glucosamine. Phosphoenolpyruvate + UDP-N-acetyl-alpha-D-glucosamine <=> UDP-N-acetyl-3-(1-carboxyvinyl)-D-glucosamine + Orthophosphate (R00660, EC 2.5.1.7). Catalysed by UDP-N-acetylglucosamine 1-carboxyvinyltransferase: Mesau_02400, Mesau_05297.
Step 6: UDP-N-acetyl-3-(1-carboxyvinyl)-D-glucosamine <=> UDP-N-acetylmuramate. UDP-N-acetylmuramate + NAD+ <=> UDP-N-acetyl-3-(1-carboxyvinyl)-D-glucosamine + NADH + H+ (R03191, EC 1.3.1.98). Catalysed by UDP-N-acetylmuramate dehydrogenase: Mesau_03423. Alternatively: UDP-N-acetylmuramate + NADP+ <=> UDP-N-acetyl-3-(1-carboxyvinyl)-D-glucosamine + NADPH + H+ (R03192, EC 1.3.1.98). Catalysed by UDP-N-acetylmuramate dehydrogenase: Mesau_03423.

Tryptophan biosynthesis, chorismate => tryptophan (module M00023, complete in this genome)
Step 1: Chorismate <=> Anthranilate. Chorismate + Ammonia <=> Anthranilate + Pyruvate + H2O (R00985, EC 4.1.3.27). Catalysed by anthranilate synthase: Mesau_02134. Alternatively: Chorismate + L-Glutamine <=> Anthranilate + Pyruvate + L-Glutamate (R00986, EC 4.1.3.27). Catalysed by anthranilate synthase: Mesau_02134.
Step 2: Anthranilate <=> N-(5-Phospho-D-ribosyl)anthranilate. N-(5-Phospho-D-ribosyl)anthranilate + Diphosphate <=> Anthranilate + 5-Phospho-alpha-D-ribose 1-diphosphate (R01073, EC 2.4.2.18). Catalysed by anthranilate phosphoribosyltransferase: Mesau_04048.
Step 3: N-(5-Phospho-D-ribosyl)anthranilate <=> 1-(2-Carboxyphenylamino)-1-deoxy-D-ribulose 5-phosphate (R03509, EC 5.3.1.24). Catalysed by phosphoribosylanthranilate isomerase: Mesau_00402.
Step 4: 1-(2-Carboxyphenylamino)-1-deoxy-D-ribulose 5-phosphate <=> Indoleglycerol phosphate. 1-(2-Carboxyphenylamino)-1-deoxy-D-ribulose 5-phosphate <=> Indoleglycerol phosphate + CO2 + H2O (R03508, EC 4.1.1.48). Catalysed by indole-3-glycerol phosphate synthase: Mesau_04047.
Step 5: Indoleglycerol phosphate <=> L-Tryptophan. L-Serine + Indoleglycerol phosphate <=> L-Tryptophan + D-Glyceraldehyde 3-phosphate + H2O (R02722, EC 4.2.1.20). Catalysed by tryptophan synthase alpha chain: Mesau_00400; tryptophan synthase beta chain: Mesau_00401.

Ornithine biosynthesis, glutamate => ornithine (module M00028, complete in this genome)
Step 1: L-Glutamate <=> N-Acetyl-L-glutamate. Acetyl-CoA + L-Glutamate <=> CoA + N-Acetyl-L-glutamate (R00259, EC 2.3.1.1). Catalysed by glutamate N-acetyltransferase / amino-acid N-acetyltransferase: Mesau_01662.
Step 2: N-Acetyl-L-glutamate <=> N-Acetyl-L-glutamate 5-phosphate. ATP + N-Acetyl-L-glutamate <=> ADP + N-Acetyl-L-glutamate 5-phosphate (R02649, EC 2.7.2.8). Catalysed by acetylglutamate kinase: Mesau_00444.
Step 3: N-Acetyl-L-glutamate 5-phosphate <=> N-Acetyl-L-glutamate 5-semialdehyde. N-Acetyl-L-glutamate 5-semialdehyde + Orthophosphate + NADP+ <=> N-Acetyl-L-glutamate 5-phosphate + NADPH + H+ (R03443, EC 1.2.1.38). Catalysed by N-acetyl-gamma-glutamyl-phosphate reductase: Mesau_04496.
Step 4: N-Acetyl-L-glutamate 5-semialdehyde <=> N-Acetylornithine. N-Acetylornithine + 2-Oxoglutarate <=> N-Acetyl-L-glutamate 5-semialdehyde + L-Glutamate (R02283, EC 2.6.1.11). Catalysed by acetylornithine/N-succinyldiaminopimelate aminotransferase: Mesau_06028.
Step 5: N-Acetylornithine <=> L-Ornithine. N-Acetylornithine + H2O <=> Acetate + L-Ornithine (R00669, EC 3.5.1.16). Catalysed by acetylornithine deacetylase: Mesau_02406, Mesau_02600, Mesau_05352. Alternatively: N-Acetylornithine + L-Glutamate <=> L-Ornithine + N-Acetyl-L-glutamate (R02282, EC 2.3.1.35). Catalysed by glutamate N-acetyltransferase / amino-acid N-acetyltransferase: Mesau_01662.

Pyrimidine degradation, uracil => beta-alanine, thymine => 3-aminoisobutanoate (module M00046, complete in this genome)
Step 1: Uracil <=> 5,6-Dihydrouracil. 5,6-Dihydrouracil + NAD+ <=> Uracil + NADH + H+ (R00977, EC 1.3.1.1). Catalysed by dihydropyrimidine dehydrogenase (NAD+) subunit PreT: Mesau_03355; dihydropyrimidine dehydrogenase (NAD+) subunit PreA: Mesau_03357.
Step 2: 5,6-Dihydrouracil <=> 3-Ureidopropionate. 5,6-Dihydrouracil + H2O <=> 3-Ureidopropionate (R02269, EC 3.5.2.2). Catalysed by dihydropyrimidinase: Mesau_03368.
Step 3: 3-Ureidopropionate <=> beta-Alanine. 3-Ureidopropionate + H2O <=> beta-Alanine + CO2 + Ammonia (R00905, EC 3.5.1.6). Catalysed by beta-ureidopropionase / N-carbamoyl-L-amino-acid hydrolase: Mesau_03367, Mesau_04751.
Step 4: New starting compound: Thymine <=> (R)-5,6-Dihydrothymine. (R)-5,6-Dihydrothymine + NAD+ <=> Thymine + NADH + H+ (R11026, EC 1.3.1.1). Catalysed by dihydropyrimidine dehydrogenase (NAD+) subunit PreT: Mesau_03355; dihydropyrimidine dehydrogenase (NAD+) subunit PreA: Mesau_03357.
Step 5: (R)-5,6-Dihydrothymine <=> (R)-3-Ureidoisobutyrate. (R)-5,6-Dihydrothymine + H2O <=> (R)-3-Ureidoisobutyrate (R03055, EC 3.5.2.2). Catalysed by dihydropyrimidinase: Mesau_03368.
Step 6: (R)-3-Ureidoisobutyrate <=> (R)-3-Amino-2-methylpropanoate. (R)-3-Ureidoisobutyrate + H2O <=> (R)-3-Amino-2-methylpropanoate + CO2 + Ammonia (R04666, EC 3.5.1.6). Catalysed by beta-ureidopropionase / N-carbamoyl-L-amino-acid hydrolase: Mesau_03367, Mesau_04751.

Threonine biosynthesis, aspartate => homoserine => threonine (module M00018, complete in this genome)
Step 1: L-Aspartate <=> 4-Phospho-L-aspartate. Reaction R00480 (Mesau_01676), as in step 1 of module M00016.
Step 2: 4-Phospho-L-aspartate <=> L-Aspartate 4-semialdehyde. Reaction R02291 (Mesau_01014), as in step 2 of module M00016.
Step 3: L-Aspartate 4-semialdehyde <=> L-Homoserine. L-Homoserine + NAD+ <=> L-Aspartate 4-semialdehyde + NADH + H+ (R01773, EC 1.1.1.3). Catalysed by homoserine dehydrogenase: Mesau_03801. Alternatively: L-Homoserine + NADP+ <=> L-Aspartate 4-semialdehyde + NADPH + H+ (R01775, EC 1.1.1.3). Catalysed by homoserine dehydrogenase: Mesau_03801.
Step 4: L-Homoserine <=> O-Phospho-L-homoserine. ATP + L-Homoserine <=> ADP + O-Phospho-L-homoserine (R01771, EC 2.7.1.39). Catalysed by homoserine kinase type II: Mesau_05103.
Step 5: O-Phospho-L-homoserine <=> L-Threonine. O-Phospho-L-homoserine + H2O <=> L-Threonine + Orthophosphate (R01466, EC 4.2.3.1). Catalysed by threonine synthase: Mesau_05089.

Adenine ribonucleotide degradation, AMP => Urate (module M00958, complete in this genome)
Step 1: AMP <=> IMP. Reaction R00181.
Step 2: IMP <=> Inosine. IMP + H2O <=> Inosine + Orthophosphate (R01126, EC 3.1.3.5). Catalysed by 5'-nucleotidase: Mesau_00925, Mesau_05718; 5'/3'-nucleotidase: Mesau_01533, Mesau_03764; 5'-nucleotidase / UDP-sugar diphosphatase: Mesau_01947.
Step 3: From the substrate of step 1: AMP <=> Adenosine. AMP + H2O <=> Adenosine + Orthophosphate (R00183, EC 3.1.3.5). Catalysed by 5'-nucleotidase: Mesau_00925, Mesau_05718; 5'/3'-nucleotidase: Mesau_01533, Mesau_03764; 5'-nucleotidase / UDP-sugar diphosphatase: Mesau_01947.
Step 4: Adenosine <=> Inosine. Adenosine + H2O <=> Inosine + Ammonia (R01560, EC 3.5.4.4). Catalysed by adenosine deaminase: Mesau_01841; purine-nucleoside/S-methyl-5'-thioadenosine phosphorylase / adenosine deaminase: Mesau_02205.
Step 5: Inosine <=> Hypoxanthine. Inosine + Orthophosphate <=> Hypoxanthine + alpha-D-Ribose 1-phosphate (R01863, EC 2.4.2.1). Catalysed by purine-nucleoside phosphorylase: Mesau_01845; purine-nucleoside phosphorylase: Mesau_03926; purine-nucleoside/S-methyl-5'-thioadenosine phosphorylase / adenosine deaminase: Mesau_02205.
Step 6: Hypoxanthine <=> Xanthine. Hypoxanthine + NAD+ + H2O <=> Xanthine + NADH + H+ (R01768, EC 1.17.1.4). Catalysed by xanthine dehydrogenase molybdenum-binding subunit: Mesau_02468; xanthine dehydrogenase YagR molybdenum-binding subunit: Mesau_03143, Mesau_03147, Mesau_05432; xanthine dehydrogenase YagS FAD-binding subunit: Mesau_03144, Mesau_03148, Mesau_05433; xanthine dehydrogenase FAD-binding subunit: Mesau_02466; xanthine dehydrogenase small subunit: Mesau_00341; xanthine dehydrogenase large subunit: Mesau_00340; xanthine dehydrogenase YagT iron-sulfur-binding subunit: Mesau_03145, Mesau_03149, Mesau_05434.
Step 7: Xanthine <=> Urate. Xanthine + NAD+ + H2O <=> Urate + NADH + H+ (R02103, EC 1.17.1.4). Catalysed by xanthine dehydrogenase molybdenum-binding subunit: Mesau_02468; xanthine dehydrogenase YagR molybdenum-binding subunit: Mesau_03143, Mesau_03147, Mesau_05432; xanthine dehydrogenase YagS FAD-binding subunit: Mesau_03144, Mesau_03148, Mesau_05433; xanthine dehydrogenase FAD-binding subunit: Mesau_02466; xanthine dehydrogenase small subunit: Mesau_00341; xanthine dehydrogenase large subunit: Mesau_00340; xanthine dehydrogenase YagT iron-sulfur-binding subunit: Mesau_03145, Mesau_03149, Mesau_05434.

Guanine ribonucleotide biosynthesis, IMP => GDP,GTP (module M00050, complete in this genome)
Step 1: IMP <=> Xanthosine 5'-phosphate. IMP + NAD+ + H2O <=> Xanthosine 5'-phosphate + NADH + H+ (R01130, EC 1.1.1.205). Catalysed by IMP dehydrogenase: Mesau_04573.
Step 2: Xanthosine 5'-phosphate <=> GMP. ATP + Xanthosine 5'-phosphate + Ammonia <=> AMP + Diphosphate + GMP (R01230, EC 6.3.5.2). Catalysed by GMP synthase (glutamine-hydrolysing): Mesau_01122, Mesau_02669. Alternatively: ATP + Xanthosine 5'-phosphate + L-Glutamine + H2O <=> AMP + Diphosphate + GMP + L-Glutamate (R01231, EC 6.3.5.2). Catalysed by GMP synthase (glutamine-hydrolysing): Mesau_01122, Mesau_02669.
Step 3: GMP <=> GDP. ATP + GMP <=> ADP + GDP (R00332, EC 2.7.4.8). Catalysed by guanylate kinase: Mesau_04800.
Step 4: GDP <=> GTP. ATP + GDP <=> ADP + GTP (R00330, EC 2.7.4.6). Catalysed by nucleoside-diphosphate kinase: Mesau_04765.

Pyrimidine ribonucleotide biosynthesis, UMP => UDP/UTP,CDP/CTP (module M00052, complete in this genome)
Step 1: UMP <=> UDP. ATP + UMP <=> ADP + UDP (R00158, EC 2.7.4.22). Catalysed by uridylate kinase: Mesau_04022.
Step 2: UDP <=> UTP. ATP + UDP <=> ADP + UTP (R00156, EC 2.7.4.6). Catalysed by nucleoside-diphosphate kinase: Mesau_04765.
Step 3: UTP <=> CTP. ATP + UTP + Ammonia <=> ADP + Orthophosphate + CTP (R00571, EC 6.3.4.2). Catalysed by CTP synthase: Mesau_04053. Alternatively: ATP + UTP + L-Glutamine + H2O <=> ADP + Orthophosphate + CTP + L-Glutamate (R00573, EC 6.3.4.2). Catalysed by CTP synthase: Mesau_04053.
Step 4: CTP <=> CDP. ATP + CDP <=> ADP + CTP (R00570, EC 2.7.4.6). Catalysed by nucleoside-diphosphate kinase: Mesau_04765.

Glucuronate degradation, glucuronate => pyruvate + glyceraldehyde-3P (module M00061, complete in this genome)
Step 1: D-Glucuronate <=> D-Fructuronate (R01482, EC 5.3.1.12). Catalysed by glucuronate isomerase: Mesau_01231.
Step 2: D-Fructuronate <=> D-Mannonate. D-Mannonate + NAD+ <=> D-Fructuronate + NADH + H+ (R02454, EC 1.1.1.57). Catalysed by fructuronate reductase: Mesau_01230, Mesau_03179.
Step 3: D-Mannonate <=> 2-Dehydro-3-deoxy-D-gluconate. D-Mannonate <=> 2-Dehydro-3-deoxy-D-gluconate + H2O (R05606, EC 4.2.1.8). Catalysed by mannonate dehydratase: Mesau_02618.
Step 4: 2-Dehydro-3-deoxy-D-gluconate <=> 2-Dehydro-3-deoxy-6-phospho-D-gluconate. ATP + 2-Dehydro-3-deoxy-D-gluconate <=> ADP + 2-Dehydro-3-deoxy-6-phospho-D-gluconate (R01541, EC 2.7.1.45). Catalysed by 2-dehydro-3-deoxygluconokinase: Mesau_03698.
Step 5: 2-Dehydro-3-deoxy-6-phospho-D-gluconate <=> Pyruvate + D-Glyceraldehyde 3-phosphate. 2-Dehydro-3-deoxy-6-phospho-D-gluconate <=> D-Glyceraldehyde 3-phosphate + Pyruvate (R05605, EC 4.1.2.14). Catalysed by 2-dehydro-3-deoxyphosphogluconate aldolase / (4S)-4-hydroxy-2-oxoglutarate aldolase: Mesau_01959.

ADP-LDmanHep biosynthesis, sedoheptulose-7P => ADP-LDmanHep (module M00064, complete in this genome)
Step 1: Sedoheptulose 7-phosphate <=> D-glycero-beta-D-manno-Heptose 7-phosphate (R05645, EC 5.3.1.28). Catalysed by D-sedoheptulose 7-phosphate isomerase: Mesau_02277.
Step 2: D-glycero-beta-D-manno-Heptose 7-phosphate <=> D-glycero-beta-D-manno-Heptose 1,7-bisphosphate. ATP + D-glycero-beta-D-manno-Heptose 7-phosphate <=> ADP + D-glycero-beta-D-manno-Heptose 1,7-bisphosphate (R05646, EC 2.7.1.167). Catalysed by D-beta-D-heptose 7-phosphate kinase / D-beta-D-heptose 1-phosphate adenosyltransferase: Mesau_02276.
Step 3: D-glycero-beta-D-manno-Heptose 1,7-bisphosphate <=> D-glycero-beta-D-manno-Heptose 1-phosphate. D-glycero-beta-D-manno-Heptose 1,7-bisphosphate + H2O <=> D-glycero-beta-D-manno-Heptose 1-phosphate + Orthophosphate (R05647, EC 3.1.3.82). Catalysed by D-glycero-D-manno-heptose 1,7-bisphosphate phosphatase: Mesau_02278.
Step 4: D-glycero-beta-D-manno-Heptose 1-phosphate <=> ADP-D-glycero-beta-D-manno-heptose. ATP + D-glycero-beta-D-manno-Heptose 1-phosphate <=> Diphosphate + ADP-D-glycero-beta-D-manno-heptose (R05644, EC 2.7.7.70). Catalysed by D-beta-D-heptose 7-phosphate kinase / D-beta-D-heptose 1-phosphate adenosyltransferase: Mesau_02276.
Step 5: ADP-D-glycero-beta-D-manno-heptose <=> ADP-L-glycero-beta-D-manno-heptose (R05176, EC 5.1.3.20). Catalysed by ADP-L-glycero-D-manno-heptose 6-epimerase: Mesau_02272.

Histidine degradation, histidine => N-formiminoglutamate => glutamate (module M00045, complete in this genome)
Step 1: L-Histidine <=> Urocanate. L-Histidine <=> Urocanate + Ammonia (R01168, EC 4.3.1.3). Catalysed by histidine ammonia-lyase: Mesau_01194, Mesau_03290, Mesau_04597, Mesau_05406.
Step 2: Urocanate <=> 4-Imidazolone-5-propanoate. 4-Imidazolone-5-propanoate <=> Urocanate + H2O (R02914, EC 4.2.1.49). Catalysed by urocanate hydratase: Mesau_04595.
Step 3: 4-Imidazolone-5-propanoate <=> N-Formimino-L-glutamate. 4-Imidazolone-5-propanoate + H2O <=> N-Formimino-L-glutamate (R02288, EC 3.5.2.7). Catalysed by imidazolonepropionase: Mesau_04598.
Step 4: N-Formimino-L-glutamate <=> N-Formyl-L-glutamate. N-Formimino-L-glutamate + H2O <=> N-Formyl-L-glutamate + Ammonia (R02286, EC 3.5.3.13). Catalysed by formimidoylglutamate deiminase: Mesau_04599.
Step 5: N-Formyl-L-glutamate <=> L-Glutamate. N-Formyl-L-glutamate + H2O <=> Formate + L-Glutamate (R00525, EC 3.5.1.68). Catalysed by N-formylglutamate deformylase: Mesau_04596.

NAD biosynthesis, aspartate => quinolinate => NAD (module M00115, complete in this genome)
Step 1: L-Aspartate <=> Iminoaspartate. L-Aspartate + Oxygen <=> Iminoaspartate + Hydrogen peroxide (R00481, EC 1.4.3.16). Catalysed by L-aspartate oxidase: Mesau_05629.
Step 2: Iminoaspartate <=> Quinolinate. Quinolinate + 2 H2O + Orthophosphate <=> Iminoaspartate + Glycerone phosphate (R04292, EC 2.5.1.72). Catalysed by quinolinate synthase: Mesau_05628.
Step 3: Quinolinate <=> Nicotinate D-ribonucleotide. Nicotinate D-ribonucleotide + Diphosphate + CO2 <=> Quinolinate + 5-Phospho-alpha-D-ribose 1-diphosphate (R03348, EC 2.4.2.19). Catalysed by nicotinate-nucleotide pyrophosphorylase (carboxylating): Mesau_05630.
Step 4: Nicotinate D-ribonucleotide <=> Deamino-NAD+. ATP + Nicotinate D-ribonucleotide <=> Diphosphate + Deamino-NAD+ (R03005, EC 2.7.7.18). Catalysed by nicotinate-nucleotide adenylyltransferase: Mesau_01252.
Step 5: Deamino-NAD+ <=> NAD+. ATP + Deamino-NAD+ + Ammonia <=> AMP + Diphosphate + NAD+ (R00189, EC 6.3.1.5). Catalysed by NAD+ synthase: Mesau_02541, Mesau_03888.

Coenzyme A biosynthesis, pantothenate => CoA (module M00120, complete in this genome)
Step 1: Pantothenate <=> D-4'-Phosphopantothenate. ATP + Pantothenate <=> ADP + D-4'-Phosphopantothenate (R03018, EC 2.7.1.33). Catalysed by type I pantothenate kinase: Mesau_00629.
Step 2: D-4'-Phosphopantothenate <=> (R)-4'-Phosphopantothenoyl-L-cysteine. CTP + D-4'-Phosphopantothenate + L-Cysteine <=> CMP + Diphosphate + (R)-4'-Phosphopantothenoyl-L-cysteine (R04231, EC 6.3.2.5). Catalysed by phosphopantothenoylcysteine decarboxylase / phosphopantothenate---cysteine ligase: Mesau_01838.
Step 3: (R)-4'-Phosphopantothenoyl-L-cysteine <=> Pantetheine 4'-phosphate. (R)-4'-Phosphopantothenoyl-L-cysteine <=> Pantetheine 4'-phosphate + CO2 (R03269, EC 4.1.1.36). Catalysed by phosphopantothenoylcysteine decarboxylase / phosphopantothenate---cysteine ligase: Mesau_01838.
Step 4: Pantetheine 4'-phosphate <=> Dephospho-CoA. ATP + Pantetheine 4'-phosphate <=> Diphosphate + Dephospho-CoA (R03035, EC 2.7.7.3). Catalysed by pantetheine-phosphate adenylyltransferase: Mesau_03954.
Step 5: Dephospho-CoA <=> CoA. ATP + Dephospho-CoA <=> ADP + CoA (R00130, EC 2.7.1.24). Catalysed by dephospho-CoA kinase: Mesau_00848.

Biotin biosynthesis, pimeloyl-ACP/CoA => biotin (module M00123, complete in this genome)
Step 1: Pimeloyl-[acyl-carrier protein] <=> 8-Amino-7-oxononanoate. Pimeloyl-[acyl-carrier protein] + L-Alanine <=> 8-Amino-7-oxononanoate + Acyl-carrier protein + CO2 (R10124, EC 2.3.1.47). Catalysed by 8-amino-7-oxononanoate synthase: Mesau_05632.
Step 2: New starting compound: Pimeloyl-CoA <=> 8-Amino-7-oxononanoate. Pimeloyl-CoA + L-Alanine <=> 8-Amino-7-oxononanoate + CoA + CO2 (R03210, EC 2.3.1.47). Catalysed by 8-amino-7-oxononanoate synthase: Mesau_05632.
Step 3: 8-Amino-7-oxononanoate <=> 7,8-Diaminononanoate. S-Adenosyl-L-methionine + 8-Amino-7-oxononanoate <=> S-Adenosyl-4-methylthio-2-oxobutanoate + 7,8-Diaminononanoate (R03231, EC 2.6.1.62). Catalysed by adenosylmethionine---8-amino-7-oxononanoate aminotransferase: Mesau_05634.
Step 4: 7,8-Diaminononanoate <=> Dethiobiotin. ATP + 7,8-Diaminononanoate + CO2 <=> ADP + Orthophosphate + Dethiobiotin (R03182, EC 6.3.3.3). Catalysed by dethiobiotin synthetase: Mesau_05633.
Step 5: Dethiobiotin <=> Biotin. Dethiobiotin + Sulfur donor + 2 S-Adenosyl-L-methionine + 2 e- + 2 H+ <=> Biotin + 2 L-Methionine + 2 5'-Deoxyadenosine (R01078, EC 2.8.1.6). Catalysed by biotin synthase: Mesau_05631.

Galactonate degradation, De Ley-Doudoroff pathway, galactonate => glycerate-3P (module M00552, complete in this genome)
Step 1: D-Galactonate <=> 2-Dehydro-3-deoxy-D-galactonate. D-Galactonate <=> 2-Dehydro-3-deoxy-D-galactonate + H2O (R03033, EC 4.2.1.6). Catalysed by galactonate dehydratase: Mesau_02249, Mesau_05516, Mesau_05522.
Step 2: 2-Dehydro-3-deoxy-D-galactonate <=> 2-Dehydro-3-deoxy-6-phospho-D-galactonate. ATP + 2-Dehydro-3-deoxy-D-galactonate <=> ADP + 2-Dehydro-3-deoxy-6-phospho-D-galactonate (R03387, EC 2.7.1.58). Catalysed by 2-dehydro-3-deoxygalactonokinase: Mesau_00713.
Step 3: 2-Dehydro-3-deoxy-6-phospho-D-galactonate <=> D-Glyceraldehyde 3-phosphate. 2-Dehydro-3-deoxy-6-phospho-D-galactonate <=> Pyruvate + D-Glyceraldehyde 3-phosphate (R01064, EC 4.1.2.21). Catalysed by 2-dehydro-3-deoxyphosphogalactonate aldolase: Mesau_00712.
Step 4: D-Glyceraldehyde 3-phosphate <=> 3-Phospho-D-glyceroyl phosphate. Reaction R01061 (Mesau_01435), as in step 6 of module M00001.
Step 5: 3-Phospho-D-glyceroyl phosphate <=> 3-Phospho-D-glycerate. Reaction R01512 (Mesau_01433), as in step 7 of module M00001.

Molybdenum cofactor biosynthesis, GTP => molybdenum cofactor (module M00880, complete in this genome)
Step 1: GTP <=> (8S)-3',8-Cyclo-7,8-dihydroguanosine 5'-triphosphate. GTP + S-Adenosyl-L-methionine + Reduced acceptor <=> (8S)-3',8-Cyclo-7,8-dihydroguanosine 5'-triphosphate + 5'-Deoxyadenosine + L-Methionine + Acceptor (R09394, EC 4.1.99.22). Catalysed by GTP 3',8-cyclase: Mesau_04102.
Step 2: (8S)-3',8-Cyclo-7,8-dihydroguanosine 5'-triphosphate <=> Precursor Z. (8S)-3',8-Cyclo-7,8-dihydroguanosine 5'-triphosphate + H2O <=> Precursor Z + Diphosphate (R11372, EC 4.6.1.17). Catalysed by cyclic pyranopterin monophosphate synthase: Mesau_04046.
Step 3: Precursor Z <=> Molybdopterin. Precursor Z + 2 Thiocarboxy-[sulfur-carrier protein] <=> Molybdopterin + 2 Sulfur-carrier protein (R09395, EC 2.8.1.12). Catalysed by molybdopterin synthase catalytic subunit: Mesau_04767.
Step 4: Molybdopterin <=> Adenylated molybdopterin. ATP + Molybdopterin <=> Diphosphate + Adenylated molybdopterin (R09726, EC 2.7.7.75). Catalysed by molybdopterin adenylyltransferase: Mesau_05166.
Step 5: Adenylated molybdopterin <=> Molybdoenzyme molybdenum cofactor. Adenylated molybdopterin + Molybdate <=> Molybdoenzyme molybdenum cofactor + AMP + H2O (R09735, EC 2.10.1.1). Catalysed by molybdopterin molybdotransferase: Mesau_04045.

Methionine degradation (module M00035, complete in this genome)
Step 1: L-Methionine <=> S-Adenosyl-L-methionine. Orthophosphate + Diphosphate + S-Adenosyl-L-methionine <=> ATP + L-Methionine + H2O (R00177, EC 2.5.1.6). Catalysed by S-adenosylmethionine synthetase: Mesau_00026, Mesau_05687.
Step 2: S-Adenosyl-L-methionine <=> S-Adenosyl-L-homocysteine. S-Adenosyl-L-methionine + DNA cytosine <=> S-Adenosyl-L-homocysteine + 5-Methylcytosine in DNA (R04858, EC 2.1.1.37). Catalysed by DNA (cytosine-5)-methyltransferase 1: Mesau_00909, Mesau_05998.
Step 3: S-Adenosyl-L-homocysteine <=> L-Homocysteine. S-Adenosyl-L-homocysteine + H2O <=> Adenosine + L-Homocysteine (R00192, EC 3.13.2.1). Catalysed by adenosylhomocysteinase: Mesau_00390.
Step 4: L-Serine + L-Homocysteine <=> L-Cystathionine. L-Serine + L-Homocysteine <=> L-Cystathionine + H2O (R01290, EC 4.2.1.22). Catalysed by cystathionine beta-synthase: Mesau_00765.
